OCT_reduced_model_CF_WT_P2_Bio143 (LewisLabUCSD/iCHO3K): C5-BRANCHED DIBASIC ACID METABOLISM
Organism: an organism or community that the file does not name
6 reactions and 4 genes.

1. Itaconate--CoA ligase (GDP-forming), mitochondrial, EC 6.2.1.4
   CoA + gtp c10h12n5o14p3 + itaconate c5h4o4 <-> phosphate + gdp c10h12n5o11p2 + itaconyl coa c26h35n7o19p3s  (mitochondrion)
   Genes: Suclg1 and Suclg2

2. L-Citramalyl-CoA hydro-lyase, mitochondrial, EC 4.2.1.56
   h2o + itaconyl coa c26h35n7o19p3s <-> (3s)-citramalyl-coa(5-); 2-hydroxy-2-methyl-butanedioyl - coa  (mitochondrion)
   Genes: Clybl

3. L-Citramalyl-CoA pyruvate-lyase, EC 4.1.3.25
   (3s)-citramalyl-coa(5-); 2-hydroxy-2-methyl-butanedioyl - coa -> pyruvate + acetyl-coa  (mitochondrion)
   Genes: Clybl

4. Itaconate--CoA ligase (ADP-forming), mitochondrial, EC 6.2.1.5
   CoA + atp c10h12n5o13p3 + itaconate c5h4o4 <-> adp c10h12n5o10p2 + phosphate + itaconyl coa c26h35n7o19p3s  (mitochondrion)
   Genes: Suclg1 and Sucla2

5. mesaconate--CoA ligase (ADP-forming), mitochondrial
   CoA + atp c10h12n5o13p3 + mesaconate;(e)-2-methyl-2-butenedioic acid <-> adp c10h12n5o10p2 + phosphate + mesaconyl-coa  (mitochondrion)
   Genes: Suclg1 and Sucla2

6. mesaconate--CoA ligase (GDP-forming)
   CoA + gtp c10h12n5o14p3 + mesaconate;(e)-2-methyl-2-butenedioic acid <-> phosphate + gdp c10h12n5o11p2 + mesaconyl-coa  (mitochondrion)
   Genes: Suclg1 and Suclg2

Genes: Clybl, Suclg1, Suclg2, Sucla2